UTI89 (AuReMe/MeneVal): fatty acid salvage
Organism: an organism or community that the file does not name
4 reactions and 9 genes.

reaction | equation | compartment | EC | gene rule | PMID
decanoyl-CoA dehydrogenase | decanoyl-CoA + an oxidized electron-transfer flavoprotein + H+ → (2E)-dec-2-enoyl-CoA + a reduced electron-transfer flavoprotein | cytosol | - | UTI89_C0261 | -
putative crotonase | (2E)-dec-2-enoyl-CoA + H2O → (S)-3-hydroxydecanoyl-CoA | cytosol | - | (UTI89_C2625) or (UTI89_C4431) or (UTI89_C4811) or (UTI89_C4622) | -
putative enzyme | (S)-3-hydroxydecanoyl-CoA + NAD+ → 3-oxodecanoyl-CoA + NADH + H+ | cytosol | - | (UTI89_C2625) or (UTI89_C4431) or (UTI89_C2220) | -
acetyl-CoA acetyltransferase | 3-oxodecanoyl-CoA + CoA → octanoyl-CoA + acetyl-CoA | cytosol | - | (UTI89_C4430) or (UTI89_C2626) or (UTI89_C2625) or (UTI89_C4431) or (UTI89_C2506) | -

Genes: UTI89_C2625, UTI89_C4431, UTI89_C2220, UTI89_C0261, UTI89_C4811, UTI89_C4622, UTI89_C4430, UTI89_C2626, UTI89_C2506